Lysine degradation - Taylorella equigenitalis ATCC 35865
KEGG pathway tea00310
Organism: Taylorella equigenitalis ATCC 35865 (Prokaryotes > Bacteria > Betaproteobacteria > Taylorella)
Genes are placed on KEGG's reference pathway by orthology. The organism may not use every step.
Class: Metabolism > Amino acid metabolism

Reactions:
- 5-Oxopentanoate <=> Glutarate. 5-Oxopentanoate + NAD+ + H2O <=> Glutarate + NADH + H+ (R02401, EC 1.2.1.20). Catalysed by succinate-semialdehyde dehydrogenase / glutarate-semialdehyde dehydrogenase: KUI_0836, gabD (KUI_0979).
- L-Lysine <=> D-Lysine (R00460, EC 5.1.1.10). Catalysed by amino-acid racemase: KUI_0958.
- L-Pipecolate => (S)-2,3,4,5-Tetrahydropyridine-2-carboxylate. (S)-2,3,4,5-Tetrahydropyridine-2-carboxylate <=> L-Pipecolate (R08414). Catalysed by L-pipecolate oxidase: KUI_1013.
- L-2-Aminoadipate 6-semialdehyde <=> L-2-Aminoadipate (R13037). Catalysed by L-aminoadipate-semialdehyde dehydrogenase: KUI_1015.
- L-2-Aminoadipate <=> 2-Oxoadipate. L-2-Aminoadipate + 2-Oxoglutarate <=> 2-Oxoadipate + L-Glutamate (R01939, EC 2.6.1.39). Catalysed by 2-aminoadipate transaminase: KUI_1018.
- 2-Oxoadipate => (R)-2-Hydroxyglutarate. 2-Oxoadipate + Oxygen <=> (R)-2-Hydroxyglutarate + CO2 (R13011, EC 1.13.11.93). Catalysed by 2-oxoadipate dioxygenase/decarboxylase: KUI_1019.
- [Dihydrolipoyllysine-residue succinyltransferase] S-glutaryldihydrolipoyllysine => Glutaryl-CoA. Glutaryl-CoA + Enzyme N6-(dihydrolipoyl)lysine <=> CoA + [Dihydrolipoyllysine-residue succinyltransferase] S-glutaryldihydrolipoyllysine (R02571, EC 2.3.1.61). Catalysed by 2-oxoglutarate dehydrogenase E2 component (dihydrolipoamide succinyltransferase): KUI_0704.
- Enzyme N6-(dihydrolipoyl)lysine => Enzyme N6-(lipoyl)lysine. Enzyme N6-(dihydrolipoyl)lysine + NAD+ <=> Enzyme N6-(lipoyl)lysine + NADH + H+ (R07618, EC 1.8.1.4). Catalysed by dihydrolipoyl dehydrogenase: odhL (KUI_0705), lpdA (KUI_0783).
- D-Lysine <=> 6-Amino-2-oxohexanoate. D-Lysine + 2-Oxo acid <=> 6-Amino-2-oxohexanoate + D-Amino acid (R02851, EC 2.6.1.21). Catalysed by D-alanine transaminase: KUI_0058.
